Tyrosine metabolism in Listeria seeligeri serovar 1/2b (strain ATCC 35967 / DSM 20751 / CIP 100100 / SLCC 3954)
Subsystem of Path2Models BMID000000141175, a genome-scale metabolic model of Listeria seeligeri serovar 1/2b (strain ATCC 35967 / DSM 20751 / CIP 100100 / SLCC 3954). It holds 8 reactions and 11 genes.
The model assigns no subsystems; reactions are grouped by the KEGG pathway of their KEGG reaction, so a group may be only a fragment of its pathway. Arrows are two-way because the pipeline did not curate directions.

reaction | equation | compartment | EC | gene rule | PMID
Succinate-semialdehyde:NADP+ oxidoreductase | 2 H(+) + succinate(2-) + NADPH <-> 4-oxobutanoate + H2O + NADP(+) | intracellular | 1.2.1.16, 1.2.1.79 | LSE_RS04095 [lse_0816] or MetaCyc_GI10_837_MONOMER | -
Succinate-semialdehyde:NAD+ oxidoreductase | 2 H(+) + NADH(2-) + succinate(2-) <-> 4-oxobutanoate + H2O + NAD(+) | intracellular | 1.2.1.16, 1.2.1.24 | LSE_RS04095 [lse_0816] | -
3,4-dihydroxyphenylethyleneglycol:NAD+ oxidoreductase | 3,4-dihydroxyphenylethyleneglycol + NAD(+) <-> H(+) + NADH(2-) + 3,4-dihydroxymandelaldehyde | intracellular | 1.1.1.1 | lap [lse_1555] or MetaCyc_GI10_473_MONOMER or MetaCyc_GI10_539_MONOMER or MetaCyc_GI10_1578_MONOMER or MetaCyc_GI10_2557_MONOMER or MetaCyc_GI10_688_MONOMER | -
4-Hydroxyphenylethanol:NAD+ oxidoreductase | H(+) + NADH(2-) + (4-hydroxyphenyl)acetaldehyde <-> 2-(4-hydroxyphenyl)ethanol + NAD(+) | intracellular | 1.1.1.1, 1.1.1.90 | MetaCyc_GI10_473_MONOMER or MetaCyc_GI10_539_MONOMER or MetaCyc_GI10_1578_MONOMER or MetaCyc_GI10_2557_MONOMER or MetaCyc_GI10_688_MONOMER | -
L-tyrosine:2-oxoglutarate aminotransferase | 2-oxoglutarate + L-tyrosine zwitterion <-> 3-(4-hydroxyphenyl)pyruvate + L-glutamate | intracellular | 2.6.1.1, 2.6.1.5, 2.6.1.57, 2.6.1.9 | LSE_RS09485 [lse_1883] or hisC [lse_1911] | -
L-Tyrosine:oxygen oxidoreductase (deaminating) | H(+) + H2O + dioxygen + L-tyrosine zwitterion <-> H(+) + NH4(+) + 3-(4-hydroxyphenyl)pyruvate + hydrogen peroxide | intracellular | 1.4.3.2 | LSE_RS09485 [lse_1883] or hisC [lse_1911] | -
L-tyrosine:pyruvate aminotransferase | pyruvate + L-tyrosine zwitterion <-> 3-(4-hydroxyphenyl)pyruvate + L-alanine zwitterion | intracellular | 2.6.1.58 | LSE_RS09485 [lse_1883] or hisC [lse_1911] | -
R04777 | H(+) + CoA + p-Hydroxyphenylacetylglycine <-> glycine + 4-Hydroxyphenylacetyl-CoA | intracellular | 2.3.1.- | LSE_RS03645 [lse_0726] | -

Genes: LSE_RS04095, MetaCyc_GI10_837_MONOMER, lap, MetaCyc_GI10_473_MONOMER, MetaCyc_GI10_539_MONOMER, MetaCyc_GI10_1578_MONOMER, MetaCyc_GI10_2557_MONOMER, MetaCyc_GI10_688_MONOMER, LSE_RS09485, hisC, LSE_RS03645